BiGGr 562_48252: Oxidative Phosphorylation
Organism: Escherichia coli (genome 562.48252)
49 reactions and 94 genes.
The model file names no subsystems; reactions are grouped by the subsystem or pathway that their identifiers have in BiGG, VMH, KEGG or MetaCyc, so a group may be only a fragment of its pathway.

1. glycerol-3-phosphate dehydrogenase (ubiquinone-8)
   sn-glycerol 3-phosphate(2-) + ubiquinone-8 => glycerone phosphate(2-) + ubiquinol-8  (cytosol)
   Genes: (JPFDGIID_01579 and JPFDGIID_01580 and JPFDGIID_01581) or JPFDGIID_00326
   Rhea 28751

2. gamma-butyrobetainyl-CoA: carnitine CoA transferase, EC 2.8.3.21
   gamma-butyrobetainyl-CoA(3-) + (R)-carnitine <=> (R)-carnitinyl-CoA(3-) + 4-(trimethylammonio)butanoate  (cytosol)
   Genes: JPFDGIID_03877
   Rhea 28418

3. crotonobetainyl-CoA: carnitine CoA transferase, EC 2.8.3.21
   (R)-carnitine + (E)-4-(trimethylammonio)but-2-enoyl-CoA(3-) <=> (R)-carnitinyl-CoA(3-) + (E)-4-(trimethylammonio)but-2-enoate  (cytosol)
   Genes: JPFDGIID_03877
   Rhea 28526

4. Carnityl-CoA dehydratse, EC 4.2.1.149
   (R)-carnitinyl-CoA(3-) <=> (E)-4-(trimethylammonio)but-2-enoyl-CoA(3-) + H2O  (cytosol)
   Genes: JPFDGIID_03879
   Rhea 28338

5. carnitine-CoA racemase, EC 5.1.1
   (R)-carnitinyl-CoA(3-) <=> (S)-carnitinyl-CoA(3-)  (cytosol)
   Genes: JPFDGIID_03879
   Rhea 30539

6. Crotonobetaine-CoA Ligase
   ATP(4-) + coenzyme A(4-) + (E)-4-(trimethylammonio)but-2-enoate => ADP(3-) + (E)-4-(trimethylammonio)but-2-enoyl-CoA(3-) + phosphate  (cytosol)
   Genes: JPFDGIID_03878

7. ATP synthase (four protons for one ATP) (periplasm), EC 3.6.3.14
   ADP(3-) [cytosol] + 4 hydron [periplasm] + phosphate [cytosol] <=> ATP(4-) [cytosol] + H2O [cytosol] + 3 hydron [cytosol]
   Genes: (JPFDGIID_04713 and JPFDGIID_04721 and JPFDGIID_04719 and JPFDGIID_04717 and JPFDGIID_04718 and JPFDGIID_04720 and JPFDGIID_04714 and JPFDGIID_04716 and JPFDGIID_04715) or (JPFDGIID_04721 and JPFDGIID_04719 and JPFDGIID_04717 and JPFDGIID_04718 and JPFDGIID_04720 and JPFDGIID_04714 and JPFDGIID_04716 and JPFDGIID_04715)

8. polyphosphate kinase
   ATP(4-) + diphosphate(3-) => ADP(3-) + triphosphate(4-)  (cytosol)
   Genes: JPFDGIID_01283
   Rhea 29423

9. polyphosphate kinase
   ATP(4-) + phosphate => ADP(3-) + diphosphate(3-)  (cytosol)
   Genes: JPFDGIID_01283
   Rhea 29431

10. D-Carnitine-CoA Ligase
   ATP(4-) + coenzyme A(4-) + (S)-carnitine => ADP(3-) + (S)-carnitinyl-CoA(3-) + phosphate  (cytosol)
   Genes: JPFDGIID_03878
   Rhea 30543

11. Carnitine-CoA Ligase
   ATP(4-) + coenzyme A(4-) + (R)-carnitine => ADP(3-) + (R)-carnitinyl-CoA(3-) + phosphate  (cytosol)
   Genes: JPFDGIID_03876

12. NADH dehydrogenase (demethylmenaquinone-8 & 0 protons)
   2-demethylmenaquinone-8 + hydron + NADH(2-) => 2-demethylmenaquinol-8 + NAD(1-)  (cytosol)
   Genes: JPFDGIID_02845 or JPFDGIID_02947 or JPFDGIID_03869 or JPFDGIID_04734
   Rhea 30507

13. Trimethylamine N-oxide reductase (demethylmenaquinol 8)
   2-demethylmenaquinol-8 + hydron + trimethylamine N-oxide => 2-demethylmenaquinone-8 + H2O + trimethylammonium  (cytosol)
   Genes: JPFDGIID_03045 and JPFDGIID_03044 and JPFDGIID_03046
   Rhea 30583

14. glycerol-3-phosphate dehydrogenase (demethylmenaquinone-8), EC 1.1.99.5
   2-demethylmenaquinone-8 + sn-glycerol 3-phosphate(2-) => 2-demethylmenaquinol-8 + glycerone phosphate(2-)  (cytosol)
   Genes: JPFDGIID_01579 and JPFDGIID_01580 and JPFDGIID_01581

15. Dimethyl sulfoxide reductase (Demethylmenaquinol 8)
   2-demethylmenaquinol-8 + dimethyl sulfoxide => 2-demethylmenaquinone-8 + dimethyl sulfide + H2O  (cytosol)
   Genes: JPFDGIID_03045 and JPFDGIID_03044 and JPFDGIID_03046
   Rhea 30587

16. NADPH Quinone Reductase (2-Demethylmenaquinone-8)
   2-demethylmenaquinone-8 + hydron + NADPH(4-) => 2-demethylmenaquinol-8 + NADP(3-)  (cytosol)
   Genes: JPFDGIID_00700
   Rhea 30511

17. Trimethylamine N-oxide reductase (demethylmenaquinol 8) (periplasm)
   2-demethylmenaquinol-8 [cytosol] + hydron [periplasm] + trimethylamine N-oxide [periplasm] => 2-demethylmenaquinone-8 [cytosol] + H2O [periplasm] + trimethylammonium [periplasm]
   Genes: (JPFDGIID_02954 and JPFDGIID_02955) or (JPFDGIID_02016 and JPFDGIID_02015)

18. Hydrogenase (Demethylmenaquinone-8: 2 protons) (periplasm), EC 1.18.99.1
   2-demethylmenaquinone-8 [cytosol] + dihydrogen [cytosol] + 2 hydron [cytosol] => 2-demethylmenaquinol-8 [cytosol] + 2 hydron [periplasm]
   Genes: (JPFDGIID_02969 and JPFDGIID_02968 and JPFDGIID_02970) or (JPFDGIID_00728 and JPFDGIID_00725 and JPFDGIID_00726 and JPFDGIID_00727)

19. Dimethyl sulfoxide reductase (Demethylmenaquinol 8) (periplasm)
   2-demethylmenaquinol-8 [cytosol] + dimethyl sulfoxide [periplasm] => 2-demethylmenaquinone-8 [cytosol] + dimethyl sulfide [periplasm] + H2O [periplasm]
   Genes: JPFDGIID_02016 and JPFDGIID_02015

20. NADH dehydrogenase (demethylmenaquinone-8 & 3 protons) (periplasm), EC 1.6.5.3
   2-demethylmenaquinone-8 [cytosol] + 4 hydron [cytosol] + NADH(2-) [cytosol] => 2-demethylmenaquinol-8 [cytosol] + 3 hydron [periplasm] + NAD(1-) [cytosol]
   Genes: JPFDGIID_01545 and JPFDGIID_01547 and JPFDGIID_01540 and JPFDGIID_01542 and JPFDGIID_01546 and JPFDGIID_01536 and JPFDGIID_01548 and JPFDGIID_01537 and JPFDGIID_01541 and JPFDGIID_01543 and JPFDGIID_01538 and JPFDGIID_01544 and JPFDGIID_01539

21. NAD(P) transhydrogenase (periplasm), EC 1.6.1.1
   2 hydron [periplasm] + NADH(2-) [cytosol] + NADP(3-) [cytosol] => 2 hydron [cytosol] + NAD(1-) [cytosol] + NADPH(4-) [cytosol]
   Genes: JPFDGIID_02293 and JPFDGIID_02292

22. NADH dehydrogenase (menaquinone-8 & 0 protons)
   hydron + menaquinone-8 + NADH(2-) => menaquinol-8 + NAD(1-)  (cytosol)
   Genes: JPFDGIID_02845 or JPFDGIID_04734 or JPFDGIID_03869 or JPFDGIID_02947
   Rhea 29243

23. Dimethyl sulfoxide reductase (Menaquinol 8)
   dimethyl sulfoxide + menaquinol-8 => dimethyl sulfide + H2O + menaquinone-8  (cytosol)
   Genes: (JPFDGIID_02306 and JPFDGIID_02305 and JPFDGIID_02307 and JPFDGIID_02308) or (JPFDGIID_03045 and JPFDGIID_03044 and JPFDGIID_03046)
   Rhea 29203

24. glycerol-3-phosphate dehydrogenase (menaquinone-8)
   sn-glycerol 3-phosphate(2-) + menaquinone-8 => glycerone phosphate(2-) + menaquinol-8  (cytosol)
   Genes: JPFDGIID_01579 and JPFDGIID_01580 and JPFDGIID_01581
   Rhea 29223

25. Trimethylamine N-oxide reductase (menaquinol 8)
   hydron + menaquinol-8 + trimethylamine N-oxide => H2O + menaquinone-8 + trimethylammonium  (cytosol)
   Genes: (JPFDGIID_03045 and JPFDGIID_03044 and JPFDGIID_03046) or (JPFDGIID_02306 and JPFDGIID_02305 and JPFDGIID_02307 and JPFDGIID_02308)
   Rhea 29279

26. Hydrogenase (menaquinone8: 2 protons) (periplasm)
   dihydrogen [cytosol] + 2 hydron [cytosol] + menaquinone-8 [cytosol] => 2 hydron [periplasm] + menaquinol-8 [cytosol]
   Genes: (JPFDGIID_02969 and JPFDGIID_02968 and JPFDGIID_02970) or (JPFDGIID_00728 and JPFDGIID_00725 and JPFDGIID_00726 and JPFDGIID_00727)

27. Trimethylamine N-oxide reductase (menaquinol 8) (periplasm)
   hydron [periplasm] + menaquinol-8 [cytosol] + trimethylamine N-oxide [periplasm] => H2O [periplasm] + menaquinone-8 [cytosol] + trimethylammonium [periplasm]
   Genes: (JPFDGIID_02954 and JPFDGIID_02955) or (JPFDGIID_02016 and JPFDGIID_02015)

28. L-Lactate dehydrogenase (menaquinone), EC 1.1.2.3
   (S)-lactate + menaquinone-8 => menaquinol-8 + pyruvate  (cytosol)
   Genes: (JPFDGIID_03615 and JPFDGIID_03613 and JPFDGIID_03614) or JPFDGIID_00116

29. Dimethyl sulfoxide reductase (Menaquinol 8) (periplasm)
   dimethyl sulfoxide [periplasm] + menaquinol-8 [cytosol] => dimethyl sulfide [periplasm] + H2O [periplasm] + menaquinone-8 [cytosol]
   Genes: JPFDGIID_02016 and JPFDGIID_02015

30. NADPH Quinone Reductase (Menaquinone-8)
   hydron + menaquinone-8 + NADPH(4-) => menaquinol-8 + NADP(3-)  (cytosol)
   Genes: JPFDGIID_00700
   Rhea 29115

31. cytochrome oxidase bd (menaquinol-8: 2 protons) (periplasm)
   2 hydron [cytosol] + menaquinol-8 [cytosol] + 0.5 dioxygen [cytosol] => H2O [cytosol] + 2 hydron [periplasm] + menaquinone-8 [cytosol]
   Genes: JPFDGIID_02964 and JPFDGIID_02963

32. NADH dehydrogenase (menaquinone-8 & 3 protons) (periplasm), EC 1.6.5.3
   4 hydron [cytosol] + menaquinone-8 [cytosol] + NADH(2-) [cytosol] => 3 hydron [periplasm] + menaquinol-8 [cytosol] + NAD(1-) [cytosol]
   Genes: JPFDGIID_01545 and JPFDGIID_01547 and JPFDGIID_01540 and JPFDGIID_01542 and JPFDGIID_01546 and JPFDGIID_01536 and JPFDGIID_01548 and JPFDGIID_01537 and JPFDGIID_01541 and JPFDGIID_01543 and JPFDGIID_01538 and JPFDGIID_01544 and JPFDGIID_01539

33. quinol monooxygenase (menaquinol 8)
   menaquinol-8 + 2 dioxygen => 2 hydron + menaquinone-8 + 2 superoxide  (cytosol)
   Genes: JPFDGIID_00699
   Rhea 29183

34. nitrite Reductase (NADH), EC 1.7.1.15, 1.7.1.4
   5 hydron + 3 NADH(2-) + nitrite => 2 H2O + 3 NAD(1-) + ammonium  (cytosol)
   Genes: JPFDGIID_00383 and JPFDGIID_00384

35. NAD transhydrogenase, EC 1.6.1.1, 1.6.1.2, 1.6.1.3
   NAD(1-) + NADPH(4-) => NADH(2-) + NADP(3-)  (cytosol)
   Genes: JPFDGIID_04420
   Rhea 11692

36. NADH dehydrogenase (ubiquinone-8 )
   hydron + NADH(2-) + ubiquinone-8 => NAD(1-) + ubiquinol-8  (cytosol)
   Genes: JPFDGIID_02845 or JPFDGIID_03869 or JPFDGIID_04734 or JPFDGIID_02947
   Rhea 29107

37. NADH dehydrogenase (ubiquinone-8 & 3 protons) (periplasm), EC 1.6.5.3
   4 hydron [cytosol] + NADH(2-) [cytosol] + ubiquinone-8 [cytosol] => 3 hydron [periplasm] + NAD(1-) [cytosol] + ubiquinol-8 [cytosol]
   Genes: JPFDGIID_00942

38. cytochrome oxidase bd (ubiquinol-8: 2 protons) (periplasm)
   2 hydron [cytosol] + 0.5 dioxygen [cytosol] + ubiquinol-8 [cytosol] => H2O [cytosol] + 2 hydron [periplasm] + ubiquinone-8 [cytosol]
   Genes: (JPFDGIID_02964 and JPFDGIID_02963) or (JPFDGIID_03214 and JPFDGIID_03215 and JPFDGIID_03213)

39. NADPH Quinone Reductase (Ubiquinone-8)
   hydron + NADPH(4-) + ubiquinone-8 => NADP(3-) + ubiquinol-8  (cytosol)
   Genes: JPFDGIID_00700
   Rhea 29111

40. hydrogenase (ubiquinone-8: 2 protons) (periplasm)
   dihydrogen [cytosol] + 2 hydron [cytosol] + ubiquinone-8 [cytosol] => 2 hydron [periplasm] + ubiquinol-8 [cytosol]
   Genes: (JPFDGIID_02969 and JPFDGIID_02968 and JPFDGIID_02970) or (JPFDGIID_00728 and JPFDGIID_00725 and JPFDGIID_00726 and JPFDGIID_00727) or (JPFDGIID_01090 and JPFDGIID_01089 and JPFDGIID_01088 and JPFDGIID_01092 and JPFDGIID_01091 and JPFDGIID_01093)

41. cytochrome oxidase bo3 (ubiquinol-8: 4 protons) (periplasm)
   4 hydron [cytosol] + 0.5 dioxygen [cytosol] + ubiquinol-8 [cytosol] => H2O [cytosol] + 4 hydron [periplasm] + ubiquinone-8 [cytosol]
   Genes: JPFDGIID_03488 and JPFDGIID_03489 and JPFDGIID_03491 and JPFDGIID_03490

42. formate dehydrogenase (quinone-8) (periplasm)
   formate [periplasm] + 2 hydron [cytosol] + ubiquinone-8 [cytosol] => CO2 [periplasm] + hydron [periplasm] + ubiquinol-8 [cytosol]
   Genes: (JPFDGIID_04551 and JPFDGIID_04549 and JPFDGIID_04552) or (JPFDGIID_02461 and JPFDGIID_02458 and JPFDGIID_02459)

43. Formate Dehydrogenase (menaquinone-8) (periplasm)
   formate [periplasm] + 2 hydron [cytosol] + menaquinone-8 [cytosol] => CO2 [periplasm] + hydron [periplasm] + menaquinol-8 [cytosol]
   Genes: (JPFDGIID_02461 and JPFDGIID_02458 and JPFDGIID_02459) or (JPFDGIID_04551 and JPFDGIID_04549 and JPFDGIID_04552)

44. pyruvate oxidase
   H2O + pyruvate + ubiquinone-8 => acetate + CO2 + ubiquinol-8  (cytosol)
   Genes: JPFDGIID_03069

45. Glucose dehydrogenase (ubiquinone-8 as acceptor) (periplasm)
   D-glucopyranose [periplasm] + H2O [periplasm] + ubiquinone-8 [cytosol] => D-gluconate [periplasm] + hydron [periplasm] + ubiquinol-8 [cytosol]
   Genes: JPFDGIID_03793 or JPFDGIID_03104

46. L-Lactate dehydrogenase (ubiquinone), EC 1.1.2.3
   (S)-lactate + ubiquinone-8 => pyruvate + ubiquinol-8  (cytosol)
   Genes: (JPFDGIID_03613 and JPFDGIID_03615 and JPFDGIID_03614) or JPFDGIID_00116

47. D-lactate dehydrogenase
   (R)-lactate + ubiquinone-8 => pyruvate + ubiquinol-8  (cytosol)
   Genes: JPFDGIID_01690
   Rhea 29079

48. quinol monooxygenase (Ubiquinol-8)
   2 dioxygen + ubiquinol-8 => 2 hydron + 2 superoxide + ubiquinone-8  (cytosol)
   Genes: JPFDGIID_00699
   Rhea 29175

49. succinate dehydrogenase (irreversible)
   ubiquinone-8 + succinate(2-) => fumarate(2-) + ubiquinol-8  (cytosol)
   Genes: JPFDGIID_03235 and JPFDGIID_03234 and JPFDGIID_03233 and JPFDGIID_03232
   Rhea 29187